One subsystem of output (mishakula-group/BioEMMA_article), a genome-scale metabolic model of an organism or community that the file does not name: 10 reactions and 15 genes.

1. L-Glutamine amidohydrolase, EC 3.5.1.38, 3.5.1.2
   H2O + L-Glutamine => NH3 + L-Glutamate  (cytosol)
   Genes: (GJPNBCKF_02555 or GJPNBCKF_03408 or GJPNBCKF_03804) and GJPNBCKF_04077

2. ATP:L-glutamate 5-phosphotransferase, EC 2.7.2.11
   ATP + L-Glutamate <=> ADP + L-Glutamyl 5-phosphate  (cytosol)
   Genes: GJPNBCKF_03763

3. L-glutamate-5-semialdehyde:NADP+ 5-oxidoreductase (phosphorylating), EC 1.2.1.41
   H+ + NADPH + L-Glutamyl 5-phosphate => Phosphate + NADP + L-Glutamate5-semialdehyde  (cytosol)
   Genes: GJPNBCKF_03764

4. L-glutamate 5-semialdehyde dehydratase (spontaneous)
   L-Glutamate5-semialdehyde => H2O + H+ + 1-Pyrroline-5-carboxylate  (cytosol)

5. L-Arginine amidinohydrolase, EC 3.5.3.1
   H2O + L-Arginine => Ornithine + Urea  (cytosol)

6. Carbamoyl-phosphate:L-ornithine carbamoyltransferase, EC 2.1.3.3
   Carbamoylphosphate + Ornithine => Phosphate + H+ + Citrulline  (cytosol)
   Genes: GJPNBCKF_02790 or GJPNBCKF_04298

7. D-Glutamine amidohydrolase, EC 3.5.1.38, 3.5.1.2
   H2O + D-Glutamine => NH3 + D-Glutamate  (cytosol)
   Genes: (GJPNBCKF_02555 or GJPNBCKF_03408 or GJPNBCKF_03804) and GJPNBCKF_04077

8. (S)-4-Amino-5-oxopentanoate:NADP+ 5-oxidoreductase, EC 1.2.1.41
   NADPH + L-Glutamyl 1-phosphate => Phosphate + NADP + L-Glutamate1-semialdehyde  (cytosol)
   Genes: GJPNBCKF_03764

9. L-erythro-4-Hydroxyglutamate:NAD+ oxidoreductase, EC 1.5.5.2
   2 H+ + NADH + 4-Hydroxy-L-glutamate <=> H2O + NAD + L-4-Hydroxyglutamatesemialdehyde  (cytosol)
   Genes: GJPNBCKF_00715 or GJPNBCKF_03039 or GJPNBCKF_03409 or GJPNBCKF_03616 or GJPNBCKF_04011 or GJPNBCKF_04182

10. proline oxidase, EC 1.5.5.2
   L-Proline + Ubiquinone-8 => H+ + 1-Pyrroline-5-carboxylate + Ubiquinol-8  (cytosol)
   Genes: GJPNBCKF_02458 or GJPNBCKF_03616

Genes: GJPNBCKF_03763, GJPNBCKF_02555, GJPNBCKF_03408, GJPNBCKF_03804, GJPNBCKF_04077, GJPNBCKF_02790, GJPNBCKF_04298, GJPNBCKF_03764, GJPNBCKF_00715, GJPNBCKF_03039, GJPNBCKF_03409, GJPNBCKF_03616, GJPNBCKF_04011, GJPNBCKF_04182, GJPNBCKF_02458

Subsystem: L-citrulline biosynthesis